Campylobacter jejuni subsp. jejuni 84-25 SEED model (ModelSEED/ProjectNotebooks): Proline, 4-hydroxyproline uptake and utilization
Organism: Campylobacter jejuni subsp. jejuni
3 reactions and 1 gene.

1. L-Glutamate 5-semialdehyde:NAD+ oxidoreductase (rxn00183), EC 1.5.1.12
   H2O + NAD + L-Glutamate5-semialdehyde ⇌ NADH + L-Glutamate + 2 H+  (cytosol)
   Genes: peg.842

2. trans-4-Hydroxy-L-proline:NAD+ oxidoreductase (rxn02359), EC 1.5.1.12
   FAD + trans-4-Hydroxy-L-proline ⇌ FADH2 + 3-Hydroxy-L-1-pyrroline-5-carboxylate  (cytosol)
   Genes: peg.842

3. Proline dehydrogenase (rxn09188), EC 1.5.99.8
   FAD + L-Proline ⇌ FADH2 + 1-Pyrroline-5-carboxylate  (cytosol)
   Genes: peg.842